# Pinene, camphor and geraniol degradation - Klebsiella pneumoniae subsp. pneumoniae NTUH-K2044 (serotype K1)
KEGG pathway kpu00907
Organism: Klebsiella pneumoniae subsp. pneumoniae NTUH-K2044 (serotype K1) (Prokaryotes > Bacteria > Enterobacteria > Klebsiella)
Derived from the reference map by orthology, which does not show that the pathway is active here.
Class: Metabolism > Metabolism of terpenoids and polyketides

Reactions:
Geraniol => Geranial. Geraniol + NADP+ <=> Geranial + NADPH + H+ (R03581, EC 1.1.1.183). Catalysed by alcohol/geraniol dehydrogenase (NADP+): yjgB (KP1_0570).
7-Methyl-3-oxo-6-octenoyl-CoA => 5-Methylhex-4-enoyl-CoA. 7-Methyl-3-oxo-6-octenoyl-CoA + CoA <=> 5-Methylhex-4-enoyl-CoA + Acetyl-CoA (R08091, EC 2.3.1.16). Catalysed by acetyl-CoA acyltransferase: fadA (KP1_0202), yfcY (KP1_3974).
(2E)-5-Methylhexa-2,4-dienoyl-CoA => 3-Hydroxy-5-methylhex-4-enoyl-CoA. (2E)-5-Methylhexa-2,4-dienoyl-CoA + H2O <=> 3-Hydroxy-5-methylhex-4-enoyl-CoA (R08093, EC 4.2.1.17). Catalysed by enoyl-CoA hydratase: paaF (KP1_2477); 3-hydroxyacyl-CoA dehydrogenase / enoyl-CoA hydratase / 3-hydroxybutyryl-CoA epimerase: yfcX (KP1_3973); 3-hydroxyacyl-CoA dehydrogenase / enoyl-CoA hydratase / 3-hydroxybutyryl-CoA epimerase / enoyl-CoA isomerase: fadB (KP1_0203).
3-Hydroxy-5-methylhex-4-enoyl-CoA => 5-Methyl-3-oxo-4-hexenoyl-CoA. 3-Hydroxy-5-methylhex-4-enoyl-CoA + NAD+ <=> 5-Methyl-3-oxo-4-hexenoyl-CoA + NADH + H+ (R08094, EC 1.1.1.35). Catalysed by 3-hydroxyacyl-CoA dehydrogenase / enoyl-CoA hydratase / 3-hydroxybutyryl-CoA epimerase: yfcX; 3-hydroxyacyl-CoA dehydrogenase / enoyl-CoA hydratase / 3-hydroxybutyryl-CoA epimerase / enoyl-CoA isomerase: fadB.
5-Methyl-3-oxo-4-hexenoyl-CoA => 3-Methylcrotonyl-CoA. 5-Methyl-3-oxo-4-hexenoyl-CoA + CoA <=> 3-Methylcrotonyl-CoA + Acetyl-CoA (R08095, EC 2.3.1.16). Catalysed by acetyl-CoA acyltransferase: fadA, yfcY.
cis-2-Methyl-5-isopropylhexa-2,5-dienoyl-CoA => 3-Hydroxy-2,6-dimethyl-5-methylene-heptanoyl-CoA. cis-2-Methyl-5-isopropylhexa-2,5-dienoyl-CoA + H2O <=> 3-Hydroxy-2,6-dimethyl-5-methylene-heptanoyl-CoA (R06411, EC 4.2.1.17). Catalysed by enoyl-CoA hydratase: paaF; 3-hydroxyacyl-CoA dehydrogenase / enoyl-CoA hydratase / 3-hydroxybutyryl-CoA epimerase: yfcX; 3-hydroxyacyl-CoA dehydrogenase / enoyl-CoA hydratase / 3-hydroxybutyryl-CoA epimerase / enoyl-CoA isomerase: fadB.
trans-2-Methyl-5-isopropylhexa-2,5-dienoyl-CoA => 3-Hydroxy-2,6-dimethyl-5-methylene-heptanoyl-CoA. trans-2-Methyl-5-isopropylhexa-2,5-dienoyl-CoA + H2O <=> 3-Hydroxy-2,6-dimethyl-5-methylene-heptanoyl-CoA (R06412, EC 4.2.1.17). Catalysed by enoyl-CoA hydratase: paaF; 3-hydroxyacyl-CoA dehydrogenase / enoyl-CoA hydratase / 3-hydroxybutyryl-CoA epimerase: yfcX; 3-hydroxyacyl-CoA dehydrogenase / enoyl-CoA hydratase / 3-hydroxybutyryl-CoA epimerase / enoyl-CoA isomerase: fadB.
Nerol => cis-Citral. Nerol + NADP+ <=> cis-Citral + NADPH + H+ (R08083, EC 1.1.1.183). Catalysed by alcohol/geraniol dehydrogenase (NADP+): yjgB.
